One subsystem of SRR9205751.asm1 (Gibbons-Lab/2021_microbiome_course_data), a genome-scale metabolic model of an organism or community that the file does not name: 4 reactions and 4 genes.
The model file names no subsystems; reactions are grouped by the subsystem or pathway that their identifiers have in BiGG, VMH, KEGG or MetaCyc, so a group may be only a fragment of its pathway.

- FMN C17H19N4O9P + H+ + NADPH => Flavin mononucleotide reduced C17H21N4O9P + NADP+ in the cytosol. FMN reductase  NADPH dependent, encoded by k141_16_6.
- 2 H+ [cytosol] + Menaquinol 7 [cytosol] + 0.5 O2 [cytosol] => H2O [cytosol] + 2 H+ [extracellular space] + Menaquinone 7 [cytosol]. Menaquinol oxidase  71 protons, encoded by k141_100_35.
- H+ + Menaquinone 7 + NADH => Menaquinol 7 + NAD+ in the cytosol. NADH dehydrogenase  Menaquinone 7  no proton, encoded by k141_59_52.
- 2 H+ [cytosol] + Menaquinol 7 [cytosol] + Nitrate [cytosol] => H2O [cytosol] + 2 H+ [extracellular space] + Menaquinone 7 [cytosol] + Nitrite [cytosol]. Nitrate reductase, encoded by k141_90_52.

Genes: k141_100_35, k141_16_6, k141_59_52, k141_90_52

Subsystem: Membrane bioenergetics